Unassigned in Escherichia coli DEC13D
Subsystem of AGORA2 Escherichia coli DEC13D, a genome-scale metabolic model of Escherichia coli DEC13D, version 2.01. It holds 5 reactions and 9 genes.

1. Propanoate:CoA ligase (AMP-forming) irreversible (r0318i)
   ATP + H+ + Propionate → Propinol adenylate + Diphosphate  (cytosol)
   Genes: BE23_RS02030 or WP_000078239.1

2. Propinol Adenylate:Coa Ligase (AMP-Forming) Ec:6.2.1.17 Ec:6.2.1.1 (r0220)
   Propinol adenylate + CoA ⇌ AMP + H+ + Propanoyl-CoA  (cytosol)
   Genes: WP_000078239.1 or BE23_RS02030

3. ATP:(R)-Glycerate 3-Phosphotransferase Ec:2.7.1.31 (r0339)
   ATP + D-glycerate → 3-Phospho-D-glycerate + ADP + H+  (cytosol)
   Genes: (WP_001299416.1 or WP_000706358.1 or BE23_RS20485) or (BE23_RS10365 or BE23_RS14815 or WP_000789751.1)

4. Isocitrate:NADP+ Oxidoreductase (Decarboxylating) Ec:1.1.1.42 (r0422)
   Isocitrate + NADP+ ⇌ oxalatosuccinate(3-) + H+ + NADPH  (cytosol)
   Genes: BE23_RS17035

5. Oxalosuccinate:NADP+ Oxidoreductase (Decarboxylating) Ec:1.1.1.42 (r0082)
   oxalatosuccinate(3-) + H+ → 2-Oxoglutarate + CO2  (cytosol)
   Genes: BE23_RS17035